Linoleic acid metabolism in Synechococcus sp. (strain JA-3-3Ab)
Subsystem of Path2Models BMID000000140796, a genome-scale metabolic model of Synechococcus sp. (strain JA-3-3Ab). It holds 1 reaction and 2 genes.
The model assigns no subsystems; reactions are grouped by the KEGG pathway of their KEGG reaction, so a group may be only a fragment of its pathway. Arrows are two-way because the pipeline did not curate directions.

1. Linoleoyl-CoA,hydrogen-donor:oxygen oxidoreductase, EC 1.14.19.-, 1.14.19.3
   2 H2O + gamma-linolenate + an oxidized electron acceptor <=> AH2 + linoleate + dioxygen  (intracellular)
   Genes: MetaCyc_GHFX_1923_MONOMER or MetaCyc_GHFX_2341_MONOMER